Purine metabolism - Listeria monocytogenes NE dc2014
KEGG pathway lmok00230
Organism: Listeria monocytogenes NE dc2014 (Prokaryotes > Bacteria > Bacilli > Listeria)
Projected from a reference pathway through KEGG orthologs, so not all of it need apply to this organism.
Class: Metabolism > Nucleotide metabolism

De novo purine biosynthesis, PRPP + glutamine => IMP (module M00048, complete in this genome)
1) 5-Phospho-alpha-D-ribose 1-diphosphate + L-Glutamine => 5-Phosphoribosylamine. 5-Phosphoribosylamine + Diphosphate + L-Glutamate <=> L-Glutamine + 5-Phospho-alpha-D-ribose 1-diphosphate + H2O (R01072, EC 2.4.2.14). Catalysed by amidophosphoribosyltransferase: CQ02_09175.
2) 5-Phosphoribosylamine => 5'-Phosphoribosylglycinamide. ATP + 5-Phosphoribosylamine + Glycine <=> ADP + Orthophosphate + 5'-Phosphoribosylglycinamide (R04144, EC 6.3.4.13). Catalysed by phosphoribosylamine---glycine ligase: CQ02_09155.
3) 5'-Phosphoribosylglycinamide => 5'-Phosphoribosyl-N-formylglycinamide. 10-Formyltetrahydrofolate + 5'-Phosphoribosylglycinamide <=> Tetrahydrofolate + 5'-Phosphoribosyl-N-formylglycinamide (R04325, EC 2.1.2.2). Catalysed by phosphoribosylglycinamide formyltransferase 1: CQ02_09165.
4) 5'-Phosphoribosyl-N-formylglycinamide => 2-(Formamido)-N1-(5'-phosphoribosyl)acetamidine. ATP + 5'-Phosphoribosyl-N-formylglycinamide + L-Glutamine + H2O <=> ADP + Orthophosphate + 2-(Formamido)-N1-(5'-phosphoribosyl)acetamidine + L-Glutamate (R04463, EC 6.3.5.3). Catalysed by phosphoribosylformylglycinamidine synthase subunit PurS: CQ02_09190; phosphoribosylformylglycinamidine synthase subunit PurQ / glutaminase: CQ02_09185; phosphoribosylformylglycinamidine synthase subunit PurL: CQ02_09180.
5) 2-(Formamido)-N1-(5'-phosphoribosyl)acetamidine => Aminoimidazole ribotide. ATP + 2-(Formamido)-N1-(5'-phosphoribosyl)acetamidine <=> ADP + Orthophosphate + Aminoimidazole ribotide (R04208, EC 6.3.3.1). Catalysed by phosphoribosylformylglycinamidine cyclo-ligase: CQ02_09170.
6) Aminoimidazole ribotide => 5-Carboxyamino-1-(5-phospho-D-ribosyl)imidazole. ATP + Aminoimidazole ribotide + HCO3- <=> ADP + Orthophosphate + 5-Carboxyamino-1-(5-phospho-D-ribosyl)imidazole (R07404, EC 6.3.4.18). Catalysed by 5-(carboxyamino)imidazole ribonucleotide synthase: CQ02_09205.
7) 5-Carboxyamino-1-(5-phospho-D-ribosyl)imidazole <=> 1-(5-Phospho-D-ribosyl)-5-amino-4-imidazolecarboxylate (R07405, EC 5.4.99.18). Catalysed by 5-(carboxyamino)imidazole ribonucleotide mutase: CQ02_09210.
8) 1-(5-Phospho-D-ribosyl)-5-amino-4-imidazolecarboxylate <=> 1-(5'-Phosphoribosyl)-5-amino-4-(N-succinocarboxamide)-imidazole. ATP + 1-(5-Phospho-D-ribosyl)-5-amino-4-imidazolecarboxylate + L-Aspartate <=> ADP + Orthophosphate + 1-(5'-Phosphoribosyl)-5-amino-4-(N-succinocarboxamide)-imidazole (R04591, EC 6.3.2.6). Catalysed by phosphoribosylaminoimidazole-succinocarboxamide synthase: CQ02_09195.
9) 1-(5'-Phosphoribosyl)-5-amino-4-(N-succinocarboxamide)-imidazole <=> 1-(5'-Phosphoribosyl)-5-amino-4-imidazolecarboxamide. 1-(5'-Phosphoribosyl)-5-amino-4-(N-succinocarboxamide)-imidazole <=> Fumarate + 1-(5'-Phosphoribosyl)-5-amino-4-imidazolecarboxamide (R04559, EC 4.3.2.2). Catalysed by adenylosuccinate lyase: CQ02_09200.
10) 1-(5'-Phosphoribosyl)-5-amino-4-imidazolecarboxamide => 1-(5'-Phosphoribosyl)-5-formamido-4-imidazolecarboxamide. 10-Formyltetrahydrofolate + 1-(5'-Phosphoribosyl)-5-amino-4-imidazolecarboxamide <=> Tetrahydrofolate + 1-(5'-Phosphoribosyl)-5-formamido-4-imidazolecarboxamide (R04560, EC 2.1.2.3). Catalysed by phosphoribosylaminoimidazolecarboxamide formyltransferase / IMP cyclohydrolase: purH (CQ02_09160).
11) 1-(5'-Phosphoribosyl)-5-formamido-4-imidazolecarboxamide <=> IMP. IMP + H2O <=> 1-(5'-Phosphoribosyl)-5-formamido-4-imidazolecarboxamide (R01127, EC 3.5.4.10). Catalysed by phosphoribosylaminoimidazolecarboxamide formyltransferase / IMP cyclohydrolase: purH.

Adenine ribonucleotide biosynthesis, IMP => ADP,ATP (module M00049, complete in this genome)
1) IMP => N6-(1,2-Dicarboxyethyl)-AMP. GTP + IMP + L-Aspartate <=> GDP + Orthophosphate + N6-(1,2-Dicarboxyethyl)-AMP (R01135, EC 6.3.4.4). Catalysed by adenylosuccinate synthase: CQ02_00335.
2) N6-(1,2-Dicarboxyethyl)-AMP => AMP. N6-(1,2-Dicarboxyethyl)-AMP <=> Fumarate + AMP (R01083, EC 4.3.2.2). Catalysed by adenylosuccinate lyase: CQ02_09200.
3) AMP <=> ADP. ATP + AMP <=> 2 ADP (R00127, EC 2.7.4.3). Catalysed by adenylate kinase: CQ02_13290.
4) ADP <=> ATP. ATP + NDP <=> ADP + Nucleoside triphosphate (R00331, EC 2.7.4.6). Catalysed by nucleoside-diphosphate kinase: CQ02_10000.

Deoxyribonucleotide biosynthesis, ADP/GDP/CDP/UDP => dATP/dGTP/dCTP/dUTP (module M00053, complete in this genome)
1) ADP => dADP. dADP + Thioredoxin disulfide + H2O <=> Thioredoxin + ADP (R02017, EC 1.17.4.1). Catalysed by ribonucleoside-diphosphate reductase alpha chain: CQ02_11190; ribonucleoside-diphosphate reductase beta chain: CQ02_11185.
2) dADP <=> dATP. ATP + dADP <=> ADP + dATP (R01137, EC 2.7.4.6). Catalysed by nucleoside-diphosphate kinase: CQ02_10000.
3) New starting compound: GDP => dGDP. dGDP + Thioredoxin disulfide + H2O <=> GDP + Thioredoxin (R02019, EC 1.17.4.1). Catalysed by ribonucleoside-diphosphate reductase alpha chain: CQ02_11190; ribonucleoside-diphosphate reductase beta chain: CQ02_11185.
4) dGDP <=> dGTP. ATP + dGDP <=> ADP + dGTP (R01857, EC 2.7.4.6). Catalysed by nucleoside-diphosphate kinase: CQ02_10000.
5) New starting compound: CDP => dCDP. dCDP + Thioredoxin disulfide + H2O <=> Thioredoxin + CDP (R02024, EC 1.17.4.1). Catalysed by ribonucleoside-diphosphate reductase alpha chain: CQ02_11190; ribonucleoside-diphosphate reductase beta chain: CQ02_11185.
6) dCDP => dCTP. ATP + dCDP <=> ADP + dCTP (R02326, EC 2.7.4.6). Catalysed by nucleoside-diphosphate kinase: CQ02_10000.
7) New starting compound: UDP => dUDP. dUDP + Thioredoxin disulfide + H2O <=> Thioredoxin + UDP (R02018, EC 1.17.4.1). Catalysed by ribonucleoside-diphosphate reductase alpha chain: CQ02_11190; ribonucleoside-diphosphate reductase beta chain: CQ02_11185.
8) dUDP => dUTP. ATP + dUDP <=> ADP + dUTP (R02331, EC 2.7.4.6). Catalysed by nucleoside-diphosphate kinase: CQ02_10000.

Guanine ribonucleotide biosynthesis, IMP => GDP,GTP (module M00050, partly present)
1) IMP => Xanthosine 5'-phosphate. Reaction R01130. No gene is listed for this step.
2) Xanthosine 5'-phosphate => GMP. ATP + Xanthosine 5'-phosphate + Ammonia <=> AMP + Diphosphate + GMP (R01230, EC 6.3.5.2). Catalysed by GMP synthase (glutamine-hydrolysing): CQ02_05680. Alternatively: ATP + Xanthosine 5'-phosphate + L-Glutamine + H2O <=> AMP + Diphosphate + GMP + L-Glutamate (R01231, EC 6.3.5.2). Catalysed by GMP synthase (glutamine-hydrolysing): CQ02_05680.
3) GMP <=> GDP. ATP + GMP <=> ADP + GDP (R00332, EC 2.7.4.8). Catalysed by guanylate kinase: CQ02_09485.
4) GDP <=> GTP. ATP + GDP <=> ADP + GTP (R00330, EC 2.7.4.6). Catalysed by nucleoside-diphosphate kinase: CQ02_10000.

Further reactions
  Inosine <=> Hypoxanthine. Inosine + Orthophosphate <=> Hypoxanthine + alpha-D-Ribose 1-phosphate (R01863, EC 2.4.2.1). Catalysed by purine-nucleoside phosphorylase: CQ02_10120; purine-nucleoside phosphorylase: CQ02_09630.
  Guanosine <=> Guanine. Guanosine + Orthophosphate <=> Guanine + alpha-D-Ribose 1-phosphate (R02147, EC 2.4.2.1). Catalysed by purine-nucleoside phosphorylase: CQ02_10120; purine-nucleoside phosphorylase: CQ02_09630.
  1-(5'-Phosphoribosyl)-5-amino-4-imidazolecarboxamide <=> 5-Amino-4-imidazolecarboxyamide. 1-(5'-Phosphoribosyl)-5-amino-4-imidazolecarboxamide + Diphosphate <=> 5-Amino-4-imidazolecarboxyamide + 5-Phospho-alpha-D-ribose 1-diphosphate (R04378, EC 2.4.2.7). Catalysed by adenine phosphoribosyltransferase: CQ02_07815.
  Adenine => Hypoxanthine. Adenine + H2O <=> Hypoxanthine + Ammonia (R01244, EC 3.5.4.2). Catalysed by adenine deaminase: CQ02_09045.
  Hypoxanthine => IMP. IMP + Diphosphate <=> Hypoxanthine + 5-Phospho-alpha-D-ribose 1-diphosphate (R01132, EC 2.4.2.8). Catalysed by hypoxanthine phosphoribosyltransferase: CQ02_01170.
  Adenine <=> Deoxyadenosine. Deoxyadenosine + Orthophosphate <=> Adenine + 2-Deoxy-D-ribose 1-phosphate (R02557, EC 2.4.2.1). Catalysed by purine-nucleoside phosphorylase: CQ02_10120; purine-nucleoside phosphorylase: CQ02_09630.
  dAMP <=> dADP. ATP + dAMP <=> ADP + dADP (R01547, EC 2.7.4.3). Catalysed by adenylate kinase: CQ02_13290.
  Deoxyinosine <=> Hypoxanthine. Deoxyinosine + Orthophosphate <=> Hypoxanthine + 2-Deoxy-D-ribose 1-phosphate (R02748, EC 2.4.2.1). Catalysed by purine-nucleoside phosphorylase: CQ02_10120; purine-nucleoside phosphorylase: CQ02_09630.
  AMP <=> Adenine. AMP + Diphosphate <=> Adenine + 5-Phospho-alpha-D-ribose 1-diphosphate (R00190, EC 2.4.2.7). Catalysed by adenine phosphoribosyltransferase: CQ02_07815.
  Adenosine <=> Adenine. Adenosine + Orthophosphate <=> Adenine + alpha-D-Ribose 1-phosphate (R01561, EC 2.4.2.1). Catalysed by purine-nucleoside phosphorylase: CQ02_10120; purine-nucleoside phosphorylase: CQ02_09630.
  Xanthine => Xanthosine 5'-phosphate. Xanthosine 5'-phosphate + Diphosphate <=> Xanthine + 5-Phospho-alpha-D-ribose 1-diphosphate (R02142, EC 2.4.2.22, 2.4.2.8). Catalysed by hypoxanthine phosphoribosyltransferase: CQ02_01170; xanthine phosphoribosyltransferase: CQ02_09775.
  Xanthosine <=> Xanthine. Xanthosine + Orthophosphate <=> Xanthine + alpha-D-Ribose 1-phosphate (R02297, EC 2.4.2.1). Catalysed by purine-nucleoside phosphorylase: CQ02_10120; purine-nucleoside phosphorylase: CQ02_09630.
  Carbamoyl phosphate => HCO3- + Ammonia. ATP + Ammonia + HCO3- <=> ADP + Carbamoyl phosphate + H2O (R00150, EC 2.7.2.2). Catalysed by carbamate kinase: CQ02_00250.
  ATP => dATP. ATP + Formate <=> dATP + CO2 + H2O (R11634, EC 1.1.98.6). Catalysed by ribonucleoside-triphosphate reductase (formate): CQ02_01580.
  Guanine => GMP. GMP + Diphosphate <=> Guanine + 5-Phospho-alpha-D-ribose 1-diphosphate (R01229, EC 2.4.2.22, 2.4.2.8). Catalysed by hypoxanthine phosphoribosyltransferase: CQ02_01170; xanthine phosphoribosyltransferase: CQ02_09775.
  dGTP => dGMP. dGTP + H2O <=> dGMP + Diphosphate (R01855, EC 3.6.1.-). Catalysed by XTP/dITP diphosphohydrolase: CQ02_06355.
  dGMP <=> dGDP. ATP + dGMP <=> ADP + dGDP (R02090, EC 2.7.4.8). Catalysed by guanylate kinase: CQ02_09485.
  N6-Succino-2-amino-2'-deoxyadenylate => dZMP. N6-Succino-2-amino-2'-deoxyadenylate <=> dZMP + Fumarate (R12851, EC 4.3.2.2). Catalysed by adenylosuccinate lyase: CQ02_09200.
  dZMP => dZDP. dZMP + ATP <=> dZDP + ADP (R12852, EC 2.7.4.8). Catalysed by guanylate kinase: CQ02_09485.
  dZDP => dZTP. dZDP + ATP <=> dZTP + ADP (R12853, EC 2.7.4.6). Catalysed by nucleoside-diphosphate kinase: CQ02_10000.
  Deoxyguanosine <=> Guanine. Deoxyguanosine + Orthophosphate <=> Guanine + 2-Deoxy-D-ribose 1-phosphate (R01969, EC 2.4.2.1). Catalysed by purine-nucleoside phosphorylase: CQ02_10120; purine-nucleoside phosphorylase: CQ02_09630.
  dGTP => Deoxyguanosine. dGTP + H2O <=> Deoxyguanosine + Triphosphate (R01856, EC 3.1.5.1). Catalysed by dGTPase: CQ02_13545.
  GTP => Guanosine 3'-diphosphate 5'-triphosphate. ATP + GTP <=> AMP + Guanosine 3'-diphosphate 5'-triphosphate (R00429, EC 2.7.6.5). Catalysed by GTP diphosphokinase / guanosine-3',5'-bis(diphosphate) 3'-diphosphatase: CQ02_07810.
  Guanosine 3',5'-bis(diphosphate) <=> GDP. Guanosine 3',5'-bis(diphosphate) + H2O <=> GDP + Diphosphate (R00336, EC 3.1.7.2). Catalysed by GTP diphosphokinase / guanosine-3',5'-bis(diphosphate) 3'-diphosphatase: CQ02_07810.
  GTP => dGTP. GTP + Formate <=> dGTP + CO2 + H2O (R11633, EC 1.1.98.6). Catalysed by ribonucleoside-triphosphate reductase (formate): CQ02_01580.
  IDP <=> ITP. ATP + IDP <=> ADP + ITP (R00722, EC 2.7.4.6). Catalysed by nucleoside-diphosphate kinase: CQ02_10000.
  ITP => IMP. ITP + H2O <=> IMP + Diphosphate (R00720, EC 3.6.1.66). Catalysed by XTP/dITP diphosphohydrolase: CQ02_06355.
  ADP-ribose => D-Ribose 5-phosphate. ADP-ribose + H2O <=> AMP + D-Ribose 5-phosphate (R01054, EC 3.6.1.13, 3.6.1.-). Catalysed by ADP-ribose diphosphatase: CQ02_10185.
  alpha-D-Ribose 1-phosphate <=> D-Ribose 5-phosphate (R01057, EC 5.4.2.2, 5.4.2.7). Catalysed by phosphoglucomutase: CQ02_12565; phosphopentomutase: CQ02_10125.
  XTP => Xanthosine 5'-phosphate. XTP + H2O <=> Xanthosine 5'-phosphate + Diphosphate (R02720, EC 3.6.1.66). Catalysed by XTP/dITP diphosphohydrolase: CQ02_06355.
  dIDP <=> dITP. ATP + dIDP <=> ADP + dITP (R03530, EC 2.7.4.6). Catalysed by nucleoside-diphosphate kinase: CQ02_10000.
  dITP => 2'-Deoxyinosine 5'-phosphate. dITP + H2O <=> 2'-Deoxyinosine 5'-phosphate + Diphosphate (R03531, EC 3.6.1.66). Catalysed by XTP/dITP diphosphohydrolase: CQ02_06355.
  2',3'-Cyclic AMP => 3'-AMP. 2',3'-Cyclic AMP + H2O <=> 3'-AMP (R03537, EC 3.1.4.16). Catalysed by 2',3'-cyclic-nucleotide 2'-phosphodiesterase: CQ02_07200.
  2',3'-Cyclic GMP => Guanosine 3'-phosphate. 2',3'-Cyclic GMP + H2O <=> Guanosine 3'-phosphate (R05135, EC 3.1.4.16). Catalysed by 2',3'-cyclic-nucleotide 2'-phosphodiesterase: CQ02_07200.

Modules complete in this genome
  De novo purine biosynthesis, PRPP + glutamine => IMP (M00048)
  Adenine ribonucleotide biosynthesis, IMP => ADP,ATP (M00049)
  Deoxyribonucleotide biosynthesis, ADP/GDP/CDP/UDP => dATP/dGTP/dCTP/dUTP (M00053)
